One subsystem of GCA_001314995.1 (dienerlab/2026_strain_course), a genome-scale metabolic model of an organism or community that the file does not name: 3 reactions and 5 genes.

1. Malonyl-CoA:[acyl-carrier-protein] S-malonyltransferase, EC 2.3.1.85, 2.3.1.86
   Malonyl-CoA + ACP -> CoA + Malonyl-acyl-carrierprotein-  (cytosol)
   Genes: CP012938_1_2779 or CP012938_1_3602 or CP012938_1_3805 or CP012938_1_817

2. malonyl-[acyl-carrier-protein] carboxy-lyase, EC 2.3.1.-, 2.3.1.41, 4.1.1.-
   H+ + Malonyl-acyl-carrierprotein- -> CO2 + Acetyl-ACP  (cytosol)

3. dTDP-4-amino-4,6-dideoxy-D-glucose acetyltransferase, EC 4.6.1.12
   Acetyl-CoA + dTDP-4-amino-4,6-dideoxy-D-galactose -> H+ + CoA + dTDP-4-acetamido-4,6-dideoxy-D-galactose  (cytosol)
   Genes: CP012938_1_3931 or CP012938_1_817

Subsystem: mupirocin biosynthesis